One subsystem of Path2Models BMID000000140789, a genome-scale metabolic model of Cyanothece sp. (strain ATCC 51142): 20 reactions and 24 genes.
The model assigns no subsystems; reactions are grouped by the KEGG pathway of their KEGG reaction, so a group may be only a fragment of its pathway. Arrows are two-way because the pipeline did not curate directions.

reaction | equation | compartment | EC | gene rule | PMID
isocitrate hydro-lyase (cis-aconitate-forming) | H2O + cis-aconitate(3-) <-> isocitrate(3-) | intracellular | 4.2.1.3 | cce_3280 | -
citrate hydro-lyase (cis-aconitate-forming) | H2O + cis-aconitate(3-) <-> citrate | intracellular | 4.2.1.3, 4.2.1.4 | cce_3280 | -
acetyl-CoA:oxaloacetate C-acetyltransferase (thioester-hydrolysing) | H2O + acetyl-CoA(4-) + oxaloacetate <-> H(+) + CoA + citrate | intracellular | 2.3.3.1, 2.3.3.3, 4.1.3.7 | cce_1900 | -
L-Glutamate:ammonia ligase (ADP-forming) | H(+) + L-glutamine zwitterion + ADP + phosphate <-> NH4(+) + ATP + L-glutamate | intracellular | 6.3.1.2 | cce_4432 or cce_2244 or cce_2765 | -
Glycine:2-oxoglutarate aminotransferase | 2-oxoglutarate + glycine <-> glyoxylate + L-glutamate | intracellular | 2.6.1.4, 2.6.1.44 | cce_2871 | -
L-glutamate:ferredoxin oxidoreductase (transaminating) | 2 H(+) + 2 reduced ferredoxin + 2-oxoglutarate + L-glutamine zwitterion <-> 2 oxidized ferredoxin + 2 L-glutamate | intracellular | 1.4.7.1 | cce_4353 | -
L-Serine:glyoxylate aminotransferase | L-serine + glyoxylate <-> glycine + 3-hydroxypyruvate | intracellular | 2.6.1.45 | cce_2871 or cce_3951 | -
5,10-Methylenetetrahydrofolate:glycine hydroxymethyltransferase | (6R)-5,10-methylenetetrahydrofolate + H2O + glycine <-> L-serine + (6S)-5,6,7,8-tetrahydrofolate | intracellular | 2.1.2.1 | cce_3951 or cce_4346 | -
10-Formyltetrahydrofolate amidohydrolase | H2O + 10-formyltetrahydrofolate(2-) <-> H(+) + formate + (6S)-5,6,7,8-tetrahydrofolate | intracellular | 3.5.1.10 | cce_0404 | -
N-Formyl-L-aspartate amidohydrolase | H2O + N-formyl-L-aspartate(2-) <-> formate + L-aspartate(1-) | intracellular | 3.5.1.15, 3.5.1.8 | cce_1772 | -
glycine synthase | glycine + (6S)-5,6,7,8-tetrahydrofolate + NAD(+) <-> NADH(2-) + CO(2) + NH4(+) + (6R)-5,10-methylenetetrahydrofolate | intracellular | 1.4.4.2, 1.8.1.4, 2.1.2.10 | cce_2643 or cce_4346 | -
(S)-malate:NAD+ oxidoreductase | H(+) + NADH(2-) + oxaloacetate <-> NAD(+) + (S)-malate | intracellular | 1.1.1.299, 1.1.1.37, 1.1.1.38 | cce_1850 | -
Glycolate:NAD+ oxidoreductase | H(+) + NADH(2-) + glyoxylate <-> glycolate + NAD(+) | intracellular | 1.1.1.26, 1.1.1.29, 1.1.1.79 | cce_0061 or cce_3707 or cce_3708 | -
Glycolate:oxygen 2-oxidoreductase | hydrogen peroxide + glyoxylate <-> glycolate + dioxygen | intracellular | 1.1.3.-, 1.1.3.15 | cce_0061 or cce_3707 or cce_3708 | -
2-Phosphoglycolate phosphohydrolase | H2O + 2-phosphonatoglycolate(3-) <-> glycolate + phosphate | intracellular | 3.1.3.18 | cce_0753 or cce_1821 | -
glycolate:NADP+ oxidoreductase | H(+) + NADPH + glyoxylate <-> glycolate + NADP(+) | intracellular | 1.1.1.26, 1.1.1.79 | cce_0061 or cce_3707 or cce_3708 | -
glycolate:acceptor 2-oxidoreductase | AH2 + glyoxylate <-> glycolate + an oxidized electron acceptor | intracellular | 1.1.99.14 | cce_0061 or cce_3707 or cce_3708 | -
D-Ribulose 1,5-bisphosphate oxygenase | 2 H(+) + 3-phospho-D-glycerate + 2-phosphonatoglycolate(3-) <-> D-ribulose 1,5-bisphosphate(4-) + dioxygen | intracellular | 4.1.1.-, 4.1.1.39 | cce_3164 or cce_3166 or cce_1445 or cce_3136 | -
4-hydroxy-2-oxoglutarate glyoxylate-lyase (pyruvate-forming) | pyruvate + glyoxylate <-> 4-hydroxy-2-oxoglutarate(2-) | intracellular | 4.1.1.3, 4.1.2.14, 4.1.3.16 | cce_0591 | -
ATP:(R)-glycerate 3-phosphotransferase | H(+) + 3-phospho-D-glycerate + ADP <-> D-glycerate + ATP | intracellular | 2.7.1.31 | cce_2521 | -

Genes: cce_3280, cce_1900, cce_1850, cce_4432, cce_2244, cce_2765, cce_2521, cce_2871, cce_3951, cce_4346, cce_1772, cce_0591, cce_0404, cce_0061, cce_3707, cce_3708, cce_3164, cce_3166, cce_1445, cce_3136, cce_0753, cce_1821, cce_2643, cce_4353

Subsystem: Glyoxylate and dicarboxylate metabolism